# Metabolic pathways - Xylella fastidiosa MUL0034 (part 2 of 5)
KEGG pathway xfl01100
Organism: Xylella fastidiosa MUL0034 (Prokaryotes > Bacteria > other Gammaproteobacteria > Xylella)
Derived from the reference map by orthology, which does not show that the pathway is active here.
Only part of this genome's gene assignments is listed here.

## Deoxyribonucleotide biosynthesis, ADP/GDP/CDP/UDP => dATP/dGTP/dCTP/dUTP (module M00053, complete in this genome)
Step 2: dADP <=> dATP. ATP + dADP <=> ADP + dATP (R01137, EC 2.7.4.6). Catalysed by nucleoside-diphosphate kinase: P303_08205.
Step 3: New starting compound: GDP <=> dGDP. dGDP + Thioredoxin disulfide + H2O <=> GDP + Thioredoxin (R02019, EC 1.17.4.1). Catalysed by ribonucleoside-diphosphate reductase alpha chain: P303_01885; ribonucleoside-diphosphate reductase beta chain: P303_01890.
Step 4: dGDP <=> dGTP. ATP + dGDP <=> ADP + dGTP (R01857, EC 2.7.4.6). Catalysed by nucleoside-diphosphate kinase: P303_08205.
Step 5: New starting compound: CDP <=> dCDP. dCDP + Thioredoxin disulfide + H2O <=> Thioredoxin + CDP (R02024, EC 1.17.4.1). Catalysed by ribonucleoside-diphosphate reductase alpha chain: P303_01885; ribonucleoside-diphosphate reductase beta chain: P303_01890.
Step 6: dCDP <=> dCTP. ATP + dCDP <=> ADP + dCTP (R02326, EC 2.7.4.6). Catalysed by nucleoside-diphosphate kinase: P303_08205.
Step 7: New starting compound: UDP <=> dUDP. dUDP + Thioredoxin disulfide + H2O <=> Thioredoxin + UDP (R02018, EC 1.17.4.1). Catalysed by ribonucleoside-diphosphate reductase alpha chain: P303_01885; ribonucleoside-diphosphate reductase beta chain: P303_01890.
Step 8: dUDP <=> dUTP. ATP + dUDP <=> ADP + dUTP (R02331, EC 2.7.4.6). Catalysed by nucleoside-diphosphate kinase: P303_08205.

## Siroheme biosynthesis, glutamyl-tRNA => siroheme (module M00846, complete in this genome)
Step 1: L-Glutamyl-tRNA(Glu) <=> (S)-4-Amino-5-oxopentanoate. L-Glutamyl-tRNA(Glu) + NADPH + H+ <=> (S)-4-Amino-5-oxopentanoate + tRNA(Glu) + NADP+ (R04109, EC 1.2.1.70). Catalysed by glutamyl-tRNA reductase: P303_12430.
Step 2: (S)-4-Amino-5-oxopentanoate <=> 5-Aminolevulinate. 5-Aminolevulinate <=> (S)-4-Amino-5-oxopentanoate (R02272, EC 5.4.3.8). Catalysed by glutamate-1-semialdehyde 2,1-aminomutase: P303_06385.
Step 3: 5-Aminolevulinate <=> Porphobilinogen. 2 5-Aminolevulinate <=> Porphobilinogen + 2 H2O (R00036, EC 4.2.1.24). Catalysed by porphobilinogen synthase: P303_06360.
Step 4: Porphobilinogen <=> Hydroxymethylbilane. 4 Porphobilinogen + H2O <=> Hydroxymethylbilane + 4 Ammonia (R00084, EC 2.5.1.61). Catalysed by hydroxymethylbilane synthase: P303_05380.
Step 5: Hydroxymethylbilane <=> Uroporphyrinogen III. Hydroxymethylbilane <=> Uroporphyrinogen III + H2O (R03165, EC 4.2.1.75). Catalysed by uroporphyrinogen-III synthase: P303_09270.
Step 6: Uroporphyrinogen III <=> Precorrin 2. 2 S-Adenosyl-L-methionine + Uroporphyrinogen III <=> 2 S-Adenosyl-L-homocysteine + Precorrin 2 (R03194, EC 2.1.1.107). Catalysed by uroporphyrin-III C-methyltransferase / precorrin-2 dehydrogenase / sirohydrochlorin ferrochelatase: P303_00650; uroporphyrin-III C-methyltransferase: P303_09275.
Step 7: Precorrin 2 <=> Sirohydrochlorin. Precorrin 2 + NAD+ <=> Sirohydrochlorin + NADH + H+ (R03947, EC 1.3.1.76). Catalysed by uroporphyrin-III C-methyltransferase / precorrin-2 dehydrogenase / sirohydrochlorin ferrochelatase: P303_00650.
Step 8: Sirohydrochlorin <=> Siroheme. Siroheme + 2 H+ <=> Fe2+ + Sirohydrochlorin (R02864, EC 4.99.1.4). Catalysed by uroporphyrin-III C-methyltransferase / precorrin-2 dehydrogenase / sirohydrochlorin ferrochelatase: P303_00650.

## Arginine biosynthesis, glutamate => acetylcitrulline => arginine (module M00845, complete in this genome)
Step 1: L-Glutamate <=> N-Acetyl-L-glutamate. Acetyl-CoA + L-Glutamate <=> CoA + N-Acetyl-L-glutamate (R00259, EC 2.3.1.1). Catalysed by bifunctional N-acetylglutamate synthase/kinase: P303_00900.
Step 2: N-Acetyl-L-glutamate <=> N-Acetyl-L-glutamate 5-phosphate. ATP + N-Acetyl-L-glutamate <=> ADP + N-Acetyl-L-glutamate 5-phosphate (R02649, EC 2.7.2.8). Catalysed by bifunctional N-acetylglutamate synthase/kinase: P303_00900.
Step 3: N-Acetyl-L-glutamate 5-phosphate <=> N-Acetyl-L-glutamate 5-semialdehyde. N-Acetyl-L-glutamate 5-semialdehyde + Orthophosphate + NADP+ <=> N-Acetyl-L-glutamate 5-phosphate + NADPH + H+ (R03443, EC 1.2.1.38). Catalysed by N-acetyl-gamma-glutamyl-phosphate reductase: P303_00905.
Step 4: N-Acetyl-L-glutamate 5-semialdehyde <=> N-Acetylornithine. N-Acetylornithine + 2-Oxoglutarate <=> N-Acetyl-L-glutamate 5-semialdehyde + L-Glutamate (R02283, EC 2.6.1.11). Catalysed by acetylornithine/N-succinyldiaminopimelate aminotransferase: P303_03175.
Step 5: N-Acetylornithine + Carbamoyl phosphate <=> N-Acetyl-L-citrulline. Carbamoyl phosphate + N-Acetylornithine <=> Orthophosphate + N-Acetyl-L-citrulline (R07245, EC 2.1.3.9). Catalysed by N-acetylornithine carbamoyltransferase: P303_00885.
Step 6: N-Acetyl-L-citrulline <=> L-Citrulline. N-Acetyl-L-citrulline + H2O <=> Acetate + L-Citrulline (R09107, EC 3.5.1.16). Catalysed by acetylornithine deacetylase: P303_00895.
Step 7: L-Citrulline + L-Aspartate <=> N-(L-Arginino)succinate. ATP + L-Citrulline + L-Aspartate <=> AMP + Diphosphate + N-(L-Arginino)succinate (R01954, EC 6.3.4.5). Catalysed by argininosuccinate synthase: P303_00890.
Step 8: N-(L-Arginino)succinate <=> L-Arginine + Fumarate. N-(L-Arginino)succinate <=> Fumarate + L-Arginine (R01086, EC 4.3.2.1). Catalysed by argininosuccinate lyase: P303_00910.

## PreQ1 biosynthesis, GTP => 7-Aminomethyl-7-deazaguanine (module M00988, complete in this genome)
Step 1: GTP <=> Formamidopyrimidine nucleoside triphosphate. Reaction R00428 (P303_04275, P303_03880), as in step 1 of module M00126.
Step 2: Formamidopyrimidine nucleoside triphosphate <=> 2,5-Diaminopyrimidine nucleoside triphosphate. Reaction R05046 (P303_04275, P303_03880), as in step 2 of module M00126.
Step 3: 2,5-Diaminopyrimidine nucleoside triphosphate <=> 2,5-Diamino-6-(5'-triphosphoryl-3',4'-trihydroxy-2'-oxopentyl)-amino-4-oxopyrimidine. Reaction R05048 (P303_04275, P303_03880), as in step 3 of module M00126.
Step 4: 2,5-Diamino-6-(5'-triphosphoryl-3',4'-trihydroxy-2'-oxopentyl)-amino-4-oxopyrimidine <=> 7,8-Dihydroneopterin 3'-triphosphate. Reaction R04639 (P303_04275, P303_03880), as in step 4 of module M00126.
Step 5: 7,8-Dihydroneopterin 3'-triphosphate <=> 6-Carboxy-5,6,7,8-tetrahydropterin. 7,8-Dihydroneopterin 3'-triphosphate + H2O <=> 6-Carboxy-5,6,7,8-tetrahydropterin + Acetaldehyde + Triphosphate (R09959, EC 4.1.2.50). Catalysed by 6-pyruvoyltetrahydropterin/6-carboxytetrahydropterin synthase: P303_11105.
Step 6: 6-Carboxy-5,6,7,8-tetrahydropterin <=> 7-Carboxy-7-carbaguanine. 6-Carboxy-5,6,7,8-tetrahydropterin <=> 7-Carboxy-7-carbaguanine + Ammonia (R10002, EC 4.3.99.3). Catalysed by 7-carboxy-7-deazaguanine synthase: P303_04710.
Step 7: 7-Carboxy-7-carbaguanine <=> 7-Cyano-7-carbaguanine. 2 ATP + Ammonia + 7-Carboxy-7-carbaguanine <=> 2 AMP + 2 Diphosphate + 7-Cyano-7-carbaguanine (R09978, EC 6.3.4.20). Catalysed by 7-cyano-7-deazaguanine synthase: P303_04975.
Step 8: 7-Cyano-7-carbaguanine <=> 7-Aminomethyl-7-carbaguanine. 7-Aminomethyl-7-carbaguanine + 2 NADP+ <=> 7-Cyano-7-carbaguanine + 2 NADPH + 2 H+ (R07605, EC 1.7.1.13). Catalysed by 7-cyano-7-deazaguanine reductase: queF (P303_06735).

## Shikimate pathway, phosphoenolpyruvate + erythrose-4P => chorismate (module M00022, complete in this genome)
Step 1: Phosphoenolpyruvate + D-Erythrose 4-phosphate <=> 2-Dehydro-3-deoxy-D-arabino-heptonate 7-phosphate. Phosphoenolpyruvate + D-Erythrose 4-phosphate + H2O <=> 2-Dehydro-3-deoxy-D-arabino-heptonate 7-phosphate + Orthophosphate (R01826, EC 2.5.1.54). Catalysed by 3-deoxy-7-phosphoheptulonate synthase: P303_11860.
Step 2: 2-Dehydro-3-deoxy-D-arabino-heptonate 7-phosphate <=> 3-Dehydroquinate. 2-Dehydro-3-deoxy-D-arabino-heptonate 7-phosphate <=> 3-Dehydroquinate + Orthophosphate (R03083, EC 4.2.3.4). Catalysed by 3-dehydroquinate synthase: P303_02480.
Step 3: 3-Dehydroquinate <=> 3-Dehydroshikimate. 3-Dehydroquinate <=> 3-Dehydroshikimate + H2O (R03084, EC 4.2.1.10). Catalysed by 3-dehydroquinate dehydratase II: P303_11770.
Step 4: 3-Dehydroshikimate <=> Shikimate. Shikimate + NADP+ <=> 3-Dehydroshikimate + NADPH + H+ (R02413, EC 1.1.1.25). Catalysed by shikimate dehydrogenase: P303_07410.
Step 5: Shikimate <=> Shikimate 3-phosphate. ATP + Shikimate <=> ADP + Shikimate 3-phosphate (R02412, EC 2.7.1.71). Catalysed by shikimate kinase: P303_02485.
Step 6: Shikimate 3-phosphate <=> 5-O-(1-Carboxyvinyl)-3-phosphoshikimate. Phosphoenolpyruvate + Shikimate 3-phosphate <=> Orthophosphate + 5-O-(1-Carboxyvinyl)-3-phosphoshikimate (R03460, EC 2.5.1.19). Catalysed by 3-phosphoshikimate 1-carboxyvinyltransferase: P303_06495.
Step 7: 5-O-(1-Carboxyvinyl)-3-phosphoshikimate <=> Chorismate. 5-O-(1-Carboxyvinyl)-3-phosphoshikimate <=> Chorismate + Orthophosphate (R01714, EC 4.2.3.5). Catalysed by chorismate synthase: P303_02620.

## UDP-MurNAc biosynthesis, Fru-6P => UDP-MurNAc (module M00995, complete in this genome)
Step 1: D-Fructose 6-phosphate <=> D-Glucosamine 6-phosphate. L-Glutamine + D-Fructose 6-phosphate <=> L-Glutamate + D-Glucosamine 6-phosphate (R00768, EC 2.6.1.16). Catalysed by glutamine---fructose-6-phosphate transaminase (isomerizing): P303_03345, P303_11360.
Step 2: D-Glucosamine 6-phosphate <=> alpha-D-Glucosamine 1-phosphate. alpha-D-Glucosamine 1-phosphate <=> D-Glucosamine 6-phosphate (R02060, EC 5.4.2.10). Catalysed by phosphoglucosamine mutase: glmM (P303_03360).
Step 3: alpha-D-Glucosamine 1-phosphate <=> N-Acetyl-alpha-D-glucosamine 1-phosphate. Acetyl-CoA + alpha-D-Glucosamine 1-phosphate <=> CoA + N-Acetyl-alpha-D-glucosamine 1-phosphate (R05332, EC 2.3.1.157). Catalysed by bifunctional UDP-N-acetylglucosamine pyrophosphorylase / glucosamine-1-phosphate N-acetyltransferase: glmU (P303_01610).
Step 4: N-Acetyl-alpha-D-glucosamine 1-phosphate <=> UDP-N-acetyl-alpha-D-glucosamine. UTP + N-Acetyl-alpha-D-glucosamine 1-phosphate <=> Diphosphate + UDP-N-acetyl-alpha-D-glucosamine (R00416, EC 2.7.7.23). Catalysed by bifunctional UDP-N-acetylglucosamine pyrophosphorylase / glucosamine-1-phosphate N-acetyltransferase: glmU.
Step 5: UDP-N-acetyl-alpha-D-glucosamine <=> UDP-N-acetyl-3-(1-carboxyvinyl)-D-glucosamine. Phosphoenolpyruvate + UDP-N-acetyl-alpha-D-glucosamine <=> UDP-N-acetyl-3-(1-carboxyvinyl)-D-glucosamine + Orthophosphate (R00660, EC 2.5.1.7). Catalysed by UDP-N-acetylglucosamine 1-carboxyvinyltransferase: P303_03130.
Step 6: UDP-N-acetyl-3-(1-carboxyvinyl)-D-glucosamine <=> UDP-N-acetylmuramate. UDP-N-acetylmuramate + NAD+ <=> UDP-N-acetyl-3-(1-carboxyvinyl)-D-glucosamine + NADH + H+ (R03191, EC 1.3.1.98). Catalysed by UDP-N-acetylmuramate dehydrogenase: P303_12770. Alternatively: UDP-N-acetylmuramate + NADP+ <=> UDP-N-acetyl-3-(1-carboxyvinyl)-D-glucosamine + NADPH + H+ (R03192, EC 1.3.1.98). Catalysed by UDP-N-acetylmuramate dehydrogenase: P303_12770.

## Tryptophan biosynthesis, chorismate => tryptophan (module M00023, complete in this genome)
Step 1: Chorismate <=> Anthranilate. Chorismate + Ammonia <=> Anthranilate + Pyruvate + H2O (R00985, EC 4.1.3.27). Catalysed by anthranilate synthase component I: P303_04610, P303_11045; anthranilate synthase component II: P303_04605, P303_11040. Alternatively: Chorismate + L-Glutamine <=> Anthranilate + Pyruvate + L-Glutamate (R00986, EC 4.1.3.27). Catalysed by anthranilate synthase component I: P303_04610, P303_11045; anthranilate synthase component II: P303_04605, P303_11040.
Step 2: Anthranilate <=> N-(5-Phospho-D-ribosyl)anthranilate. N-(5-Phospho-D-ribosyl)anthranilate + Diphosphate <=> Anthranilate + 5-Phospho-alpha-D-ribose 1-diphosphate (R01073, EC 2.4.2.18). Catalysed by anthranilate phosphoribosyltransferase: trpD (P303_11035).
Step 3: N-(5-Phospho-D-ribosyl)anthranilate <=> 1-(2-Carboxyphenylamino)-1-deoxy-D-ribulose 5-phosphate (R03509, EC 5.3.1.24). Catalysed by phosphoribosylanthranilate isomerase: P303_02645.
Step 4: 1-(2-Carboxyphenylamino)-1-deoxy-D-ribulose 5-phosphate <=> Indoleglycerol phosphate. 1-(2-Carboxyphenylamino)-1-deoxy-D-ribulose 5-phosphate <=> Indoleglycerol phosphate + CO2 + H2O (R03508, EC 4.1.1.48). Catalysed by indole-3-glycerol phosphate synthase: trpC (P303_11030).
Step 5: Indoleglycerol phosphate <=> L-Tryptophan. L-Serine + Indoleglycerol phosphate <=> L-Tryptophan + D-Glyceraldehyde 3-phosphate + H2O (R02722, EC 4.2.1.20). Catalysed by tryptophan synthase alpha chain: trpA (P303_02660); tryptophan synthase beta chain: P303_02655.

## Threonine biosynthesis, aspartate => homoserine => threonine (module M00018, complete in this genome)
Step 1: L-Aspartate <=> 4-Phospho-L-aspartate. Reaction R00480 (P303_06040, P303_01510), as in step 1 of module M00016.
Step 2: 4-Phospho-L-aspartate <=> L-Aspartate 4-semialdehyde. Reaction R02291 (P303_02630), as in step 2 of module M00016.
Step 3: L-Aspartate 4-semialdehyde <=> L-Homoserine. L-Homoserine + NAD+ <=> L-Aspartate 4-semialdehyde + NADH + H+ (R01773, EC 1.1.1.3). Catalysed by bifunctional aspartokinase / homoserine dehydrogenase 1: P303_06040. Alternatively: L-Homoserine + NADP+ <=> L-Aspartate 4-semialdehyde + NADPH + H+ (R01775, EC 1.1.1.3). Catalysed by bifunctional aspartokinase / homoserine dehydrogenase 1: P303_06040.
Step 4: L-Homoserine <=> O-Phospho-L-homoserine. ATP + L-Homoserine <=> ADP + O-Phospho-L-homoserine (R01771, EC 2.7.1.39). Catalysed by homoserine kinase: P303_06035.
Step 5: O-Phospho-L-homoserine <=> L-Threonine. O-Phospho-L-homoserine + H2O <=> L-Threonine + Orthophosphate (R01466, EC 4.2.3.1). Catalysed by threonine synthase: P303_06030.

## Pyrimidine deoxyribonucleotide biosynthesis, UDP => dTTP (module M00938, complete in this genome)
Step 1: UDP <=> dUDP. Reaction R02018 (P303_01885, P303_01890), as in step 7 of module M00053.
Step 2: dUDP <=> dUTP. Reaction R02331 (P303_08205), as in step 8 of module M00053.
Step 3: dUTP <=> dUMP. dUTP + H2O <=> dUMP + Diphosphate (R02100, EC 3.6.1.23). Catalysed by dUTP diphosphatase: P303_11315.
Step 4: dUMP <=> dTMP. dUMP + 5,10-Methylenetetrahydrofolate <=> Dihydrofolate + dTMP (R02101, EC 2.1.1.45). Catalysed by thymidylate synthase: P303_06535.
Step 5: dTMP <=> dTDP. ATP + dTMP <=> ADP + dTDP (R02094, EC 2.7.4.9). Catalysed by dTMP kinase: P303_07605.
Step 6: dTDP <=> dTTP. ATP + dTDP <=> ADP + dTTP (R02093, EC 2.7.4.6). Catalysed by nucleoside-diphosphate kinase: P303_08205.

## Guanine ribonucleotide biosynthesis, IMP => GDP,GTP (module M00050, complete in this genome)
Step 1: IMP <=> Xanthosine 5'-phosphate. IMP + NAD+ + H2O <=> Xanthosine 5'-phosphate + NADH + H+ (R01130, EC 1.1.1.205). Catalysed by IMP dehydrogenase: P303_06980.
Step 2: Xanthosine 5'-phosphate <=> GMP. ATP + Xanthosine 5'-phosphate + Ammonia <=> AMP + Diphosphate + GMP (R01230, EC 6.3.5.2). Catalysed by GMP synthase (glutamine-hydrolysing): guaA (P303_06975), P303_07685. Alternatively: ATP + Xanthosine 5'-phosphate + L-Glutamine + H2O <=> AMP + Diphosphate + GMP + L-Glutamate (R01231, EC 6.3.5.2). Catalysed by GMP synthase (glutamine-hydrolysing): guaA, P303_07685.
Step 3: GMP <=> GDP. ATP + GMP <=> ADP + GDP (R00332, EC 2.7.4.8). Catalysed by guanylate kinase: P303_03530.
Step 4: GDP <=> GTP. ATP + GDP <=> ADP + GTP (R00330, EC 2.7.4.6). Catalysed by nucleoside-diphosphate kinase: P303_08205.

## Pyrimidine ribonucleotide biosynthesis, UMP => UDP/UTP,CDP/CTP (module M00052, complete in this genome)
Step 1: UMP <=> UDP. ATP + UMP <=> ADP + UDP (R00158, EC 2.7.4.22). Catalysed by uridylate kinase: pyrH (P303_01140).
Step 2: UDP <=> UTP. ATP + UDP <=> ADP + UTP (R00156, EC 2.7.4.6). Catalysed by nucleoside-diphosphate kinase: P303_08205.
Step 3: UTP <=> CTP. ATP + UTP + Ammonia <=> ADP + Orthophosphate + CTP (R00571, EC 6.3.4.2). Catalysed by CTP synthase: pyrG (P303_02265). Alternatively: ATP + UTP + L-Glutamine + H2O <=> ADP + Orthophosphate + CTP + L-Glutamate (R00573, EC 6.3.4.2). Catalysed by CTP synthase: pyrG.
Step 4: CTP <=> CDP. ATP + CDP <=> ADP + CTP (R00570, EC 2.7.4.6). Catalysed by nucleoside-diphosphate kinase: P303_08205.

## Coenzyme A biosynthesis, pantothenate => CoA (module M00120, complete in this genome)
Step 1: Pantothenate <=> D-4'-Phosphopantothenate. ATP + Pantothenate <=> ADP + D-4'-Phosphopantothenate (R03018, EC 2.7.1.33). Catalysed by type III pantothenate kinase: P303_09290.
Step 2: D-4'-Phosphopantothenate <=> (R)-4'-Phosphopantothenoyl-L-cysteine. CTP + D-4'-Phosphopantothenate + L-Cysteine <=> CMP + Diphosphate + (R)-4'-Phosphopantothenoyl-L-cysteine (R04231, EC 6.3.2.5). Catalysed by phosphopantothenoylcysteine decarboxylase / phosphopantothenate---cysteine ligase: P303_11320.
Step 3: (R)-4'-Phosphopantothenoyl-L-cysteine <=> Pantetheine 4'-phosphate. (R)-4'-Phosphopantothenoyl-L-cysteine <=> Pantetheine 4'-phosphate + CO2 (R03269, EC 4.1.1.36). Catalysed by phosphopantothenoylcysteine decarboxylase / phosphopantothenate---cysteine ligase: P303_11320.
Step 4: Pantetheine 4'-phosphate <=> Dephospho-CoA. ATP + Pantetheine 4'-phosphate <=> Diphosphate + Dephospho-CoA (R03035, EC 2.7.7.3). Catalysed by pantetheine-phosphate adenylyltransferase: P303_10425.
Step 5: Dephospho-CoA <=> CoA. ATP + Dephospho-CoA <=> ADP + CoA (R00130, EC 2.7.1.24). Catalysed by dephospho-CoA kinase: P303_00220.

## Biotin biosynthesis, pimeloyl-ACP/CoA => biotin (module M00123, complete in this genome)
Step 1: Pimeloyl-[acyl-carrier protein] <=> 8-Amino-7-oxononanoate. Pimeloyl-[acyl-carrier protein] + L-Alanine <=> 8-Amino-7-oxononanoate + Acyl-carrier protein + CO2 (R10124, EC 2.3.1.47). Catalysed by 8-amino-7-oxononanoate synthase: P303_02565.
Step 2: New starting compound: Pimeloyl-CoA <=> 8-Amino-7-oxononanoate. Pimeloyl-CoA + L-Alanine <=> 8-Amino-7-oxononanoate + CoA + CO2 (R03210, EC 2.3.1.47). Catalysed by 8-amino-7-oxononanoate synthase: P303_02565.
Step 3: 8-Amino-7-oxononanoate <=> 7,8-Diaminononanoate. S-Adenosyl-L-methionine + 8-Amino-7-oxononanoate <=> S-Adenosyl-4-methylthio-2-oxobutanoate + 7,8-Diaminononanoate (R03231, EC 2.6.1.62). Catalysed by adenosylmethionine---8-amino-7-oxononanoate aminotransferase: P303_11120.
Step 4: 7,8-Diaminononanoate <=> Dethiobiotin. ATP + 7,8-Diaminononanoate + CO2 <=> ADP + Orthophosphate + Dethiobiotin (R03182, EC 6.3.3.3). Catalysed by dethiobiotin synthetase: P303_07215.
Step 5: Dethiobiotin <=> Biotin. Dethiobiotin + Sulfur donor + 2 S-Adenosyl-L-methionine + 2 e- + 2 H+ <=> Biotin + 2 L-Methionine + 2 5'-Deoxyadenosine (R01078, EC 2.8.1.6). Catalysed by biotin synthase: P303_11720.

## Methionine degradation (module M00035, complete in this genome)
Step 1: L-Methionine <=> S-Adenosyl-L-methionine. Reaction R00177 (P303_08500), as in step 1 of module M00034.
Step 2: S-Adenosyl-L-methionine <=> S-Adenosyl-L-homocysteine. S-Adenosyl-L-methionine + DNA cytosine <=> S-Adenosyl-L-homocysteine + 5-Methylcytosine in DNA (R04858, EC 2.1.1.37). Catalysed by DNA (cytosine-5)-methyltransferase 1: P303_02455.
Step 3: S-Adenosyl-L-homocysteine <=> L-Homocysteine. S-Adenosyl-L-homocysteine + H2O <=> Adenosine + L-Homocysteine (R00192, EC 3.13.2.1). Catalysed by adenosylhomocysteinase: P303_01055.
Step 4: L-Serine + L-Homocysteine <=> L-Cystathionine. L-Serine + L-Homocysteine <=> L-Cystathionine + H2O (R01290, EC 4.2.1.22). Catalysed by cystathionine beta-synthase: P303_07495.

## Adenine ribonucleotide biosynthesis, IMP => ADP,ATP (module M00049, complete in this genome)
Step 1: IMP <=> N6-(1,2-Dicarboxyethyl)-AMP. GTP + IMP + L-Aspartate <=> GDP + Orthophosphate + N6-(1,2-Dicarboxyethyl)-AMP (R01135, EC 6.3.4.4). Catalysed by adenylosuccinate synthase: P303_08215.
Step 2: N6-(1,2-Dicarboxyethyl)-AMP <=> AMP. N6-(1,2-Dicarboxyethyl)-AMP <=> Fumarate + AMP (R01083, EC 4.3.2.2). Catalysed by adenylosuccinate lyase: P303_03780.
Step 3: AMP <=> ADP. ATP + AMP <=> 2 ADP (R00127, EC 2.7.4.3). Catalysed by adenylate kinase: P303_10715.
Step 4: ADP <=> ATP. ATP + NDP <=> ADP + Nucleoside triphosphate (R00331, EC 2.7.4.6). Catalysed by nucleoside-diphosphate kinase: P303_08205.

## CMP-KDO biosynthesis, ribulose-5P => CMP-KDO (module M00063, complete in this genome)
Step 1: D-Ribulose 5-phosphate <=> D-Arabinose 5-phosphate. D-Arabinose 5-phosphate <=> D-Ribulose 5-phosphate (R01530, EC 5.3.1.13). Catalysed by arabinose-5-phosphate isomerase: P303_03120.
Step 2: D-Arabinose 5-phosphate <=> 3-Deoxy-D-manno-octulosonate 8-phosphate. 3-Deoxy-D-manno-octulosonate 8-phosphate + Orthophosphate <=> Phosphoenolpyruvate + D-Arabinose 5-phosphate + H2O (R03254, EC 2.5.1.55). Catalysed by 2-dehydro-3-deoxyphosphooctonate aldolase (KDO 8-P synthase): P303_02270.
Step 3: 3-Deoxy-D-manno-octulosonate 8-phosphate <=> 3-Deoxy-D-manno-octulosonate. 3-Deoxy-D-manno-octulosonate 8-phosphate + H2O <=> 3-Deoxy-D-manno-octulosonate + Orthophosphate (R03350, EC 3.1.3.45). Catalysed by 3-deoxy-D-manno-octulosonate 8-phosphate phosphatase (KDO 8-P phosphatase): P303_03115.
Step 4: 3-Deoxy-D-manno-octulosonate <=> CMP-3-deoxy-D-manno-octulosonate. CTP + 3-Deoxy-D-manno-octulosonate <=> Diphosphate + CMP-3-deoxy-D-manno-octulosonate (R03351, EC 2.7.7.38). Catalysed by 3-deoxy-manno-octulosonate cytidylyltransferase (CMP-KDO synthetase): P303_06395.

## Entner-Doudoroff pathway, glucose-6P => glyceraldehyde-3P + pyruvate (module M00008, complete in this genome)
Step 1: beta-D-Glucose 6-phosphate <=> D-Glucono-1,5-lactone 6-phosphate. beta-D-Glucose 6-phosphate + NADP+ <=> D-Glucono-1,5-lactone 6-phosphate + NADPH + H+ (R02736, EC 1.1.1.363, 1.1.1.49). Catalysed by glucose-6-phosphate 1-dehydrogenase: P303_01190.
Step 2: D-Glucono-1,5-lactone 6-phosphate <=> 6-Phospho-D-gluconate. D-Glucono-1,5-lactone 6-phosphate + H2O <=> 6-Phospho-D-gluconate (R02035, EC 3.1.1.31). Catalysed by 6-phosphogluconolactonase: P303_01180.
Step 3: 6-Phospho-D-gluconate <=> 2-Dehydro-3-deoxy-6-phospho-D-gluconate. 6-Phospho-D-gluconate <=> 2-Dehydro-3-deoxy-6-phospho-D-gluconate + H2O (R02036, EC 4.2.1.12). Catalysed by phosphogluconate dehydratase: P303_01175.
Step 4: 2-Dehydro-3-deoxy-6-phospho-D-gluconate <=> D-Glyceraldehyde 3-phosphate + Pyruvate (R05605, EC 4.1.2.14). Catalysed by 2-dehydro-3-deoxyphosphogluconate aldolase / (4S)-4-hydroxy-2-oxoglutarate aldolase: P303_01170.

## Assimilatory sulfate reduction, sulfate => H2S (module M00176, complete in this genome)
Step 1: Sulfate <=> Adenylyl sulfate. ATP + Sulfate <=> Diphosphate + Adenylyl sulfate (R00529, EC 2.7.7.4). Catalysed by bifunctional enzyme CysN/CysC: P303_03520; sulfate adenylyltransferase subunit 2: P303_03515.
Step 2: Adenylyl sulfate <=> 3'-Phosphoadenylyl sulfate. ATP + Adenylyl sulfate <=> ADP + 3'-Phosphoadenylyl sulfate (R00509, EC 2.7.1.25). Catalysed by bifunctional enzyme CysN/CysC: P303_03520.
Step 3: 3'-Phosphoadenylyl sulfate <=> Sulfite. Thioredoxin + 3'-Phosphoadenylyl sulfate <=> Thioredoxin disulfide + Sulfite + Adenosine 3',5'-bisphosphate (R02021, EC 1.8.4.8). Catalysed by phosphoadenosine phosphosulfate reductase: P303_03500.
Step 4: Sulfite <=> Hydrogen sulfide. Hydrogen sulfide + 3 NADP+ + 3 H2O <=> Sulfite + 3 NADPH + 3 H+ (R00858, EC 1.8.1.2). Catalysed by sulfite reductase (NADPH) flavoprotein alpha-component: P303_03510; sulfite reductase (NADPH) hemoprotein beta-component: P303_03505.

## Glycine cleavage system (module M00621, complete in this genome)
Step 1: Glycine + Lipoylprotein <=> [Protein]-S8-aminomethyldihydrolipoyllysine + CO2 (R03425, EC 1.4.4.2). Catalysed by glycine cleavage system P protein (glycine dehydrogenase): P303_02700.
Step 2: [Protein]-S8-aminomethyldihydrolipoyllysine + Tetrahydrofolate <=> Dihydrolipoylprotein + 5,10-Methylenetetrahydrofolate + Ammonia (R04125, EC 2.1.2.10). Catalysed by glycine cleavage system T protein (aminomethyltransferase): gcvT (P303_11150).
Step 3: Dihydrolipoylprotein <=> Lipoylprotein. Dihydrolipoylprotein + NAD+ <=> Lipoylprotein + NADH + H+ (R03815, EC 1.8.1.4). Catalysed by dihydrolipoyl dehydrogenase: P303_00805, P303_03750.
Step 4: From the substrate of step 2: Glycine + Tetrahydrofolate <=> Ammonia + 5,10-Methylenetetrahydrofolate. Glycine + Tetrahydrofolate + NAD+ <=> 5,10-Methylenetetrahydrofolate + Ammonia + CO2 + NADH + H+ (R01221, EC 1.4.1.27). Catalysed by glycine cleavage system P protein (glycine dehydrogenase): P303_02700; dihydrolipoyl dehydrogenase: P303_00805, P303_03750; glycine cleavage system T protein (aminomethyltransferase): gcvT; glycine cleavage system H protein: P303_11160.

## Leucine biosynthesis, 2-oxoisovalerate => 2-oxoisocaproate (module M00432, complete in this genome)
Step 1: 3-Methyl-2-oxobutanoic acid + Acetyl-CoA <=> alpha-Isopropylmalate. alpha-Isopropylmalate + CoA <=> Acetyl-CoA + 3-Methyl-2-oxobutanoic acid + H2O (R01213, EC 2.3.3.13). Catalysed by 2-isopropylmalate synthase: P303_09150.
Step 2: alpha-Isopropylmalate => (2R,3S)-3-Isopropylmalate. alpha-Isopropylmalate <=> 2-Isopropylmaleate + H2O (R03968, EC 4.2.1.33). Catalysed by 3-isopropylmalate/(R)-2-methylmalate dehydratase large subunit: P303_06710; 3-isopropylmalate/(R)-2-methylmalate dehydratase small subunit: P303_06705. Then: (2R,3S)-3-Isopropylmalate <=> 2-Isopropylmaleate + H2O (R04001, EC 4.2.1.33). Catalysed by 3-isopropylmalate/(R)-2-methylmalate dehydratase large subunit: P303_06710; 3-isopropylmalate/(R)-2-methylmalate dehydratase small subunit: P303_06705.
Step 3: (2R,3S)-3-Isopropylmalate <=> 4-Methyl-2-oxopentanoate. (2R,3S)-3-Isopropylmalate + NAD+ <=> (2S)-2-Isopropyl-3-oxosuccinate + NADH + H+ (R04426, EC 1.1.1.85). Catalysed by 3-isopropylmalate dehydrogenase: P303_06700. Then: 4-Methyl-2-oxopentanoate + CO2 <=> (2S)-2-Isopropyl-3-oxosuccinate (R01652). Non-enzymatic.

## Fatty acid biosynthesis, initiation (module M00082, complete in this genome)
Step 1: Acetyl-CoA <=> Malonyl-CoA. ATP + Acetyl-CoA + HCO3- <=> ADP + Orthophosphate + Malonyl-CoA (R00742, EC 6.4.1.2). Catalysed by acetyl-CoA carboxylase, biotin carboxylase subunit: P303_11760; acetyl-CoA carboxylase carboxyl transferase subunit alpha: P303_11070; acetyl-CoA carboxylase carboxyl transferase subunit beta: P303_03355; acetyl-CoA carboxylase biotin carboxyl carrier protein: P303_11765.
Step 2: Malonyl-CoA <=> Malonyl-[acyl-carrier protein]. Malonyl-CoA + Acyl-carrier protein <=> CoA + Malonyl-[acyl-carrier protein] (R01626, EC 2.3.1.39). Catalysed by [acyl-carrier-protein] S-malonyltransferase: P303_07265.
Step 3: From the substrate of step 1: Acetyl-CoA <=> Acetyl-[acyl-carrier protein]. Reaction R01624.
Step 4: Acetyl-[acyl-carrier protein] + Malonyl-[acyl-carrier protein] <=> Acetoacetyl-[acp]. Reaction R04355 (P303_05335, P303_07250), as in step 1 of module M00083.
Alternative to steps 3-4: Acetyl-CoA + Malonyl-[acyl-carrier protein] <=> Acetoacetyl-[acp]. Acetyl-CoA + Malonyl-[acyl-carrier protein] <=> Acetoacetyl-[acp] + CoA + CO2 (R10707, EC 2.3.1.180). Catalysed by 3-oxoacyl-[acyl-carrier-protein] synthase III: P303_09160.

## dTDP-L-Rha biosynthesis, Glc-1P => dTDP-L-Rha (module M00793, complete in this genome)
Step 1: D-Glucose 1-phosphate <=> dTDP-glucose. dTTP + D-Glucose 1-phosphate <=> Diphosphate + dTDP-glucose (R02328, EC 2.7.7.24). Catalysed by glucose-1-phosphate thymidylyltransferase: P303_10795.
Step 2: dTDP-glucose <=> dTDP-4-oxo-6-deoxy-D-glucose. dTDP-glucose <=> dTDP-4-oxo-6-deoxy-D-glucose + H2O (R06513, EC 4.2.1.46). Catalysed by dTDP-glucose 4,6-dehydratase: P303_10800.
Step 3: dTDP-4-oxo-6-deoxy-D-glucose <=> dTDP-4-dehydro-beta-L-rhamnose (R06514, EC 5.1.3.13). Catalysed by dTDP-4-dehydrorhamnose 3,5-epimerase: P303_10790.
Step 4: dTDP-4-dehydro-beta-L-rhamnose <=> dTDP-L-rhamnose. dTDP-L-rhamnose + NADP+ <=> dTDP-4-dehydro-beta-L-rhamnose + NADPH + H+ (R02777, EC 1.1.1.133). Catalysed by dTDP-4-dehydrorhamnose reductase: P303_10785.

## Lipoic acid biosynthesis, plants and bacteria, octanoyl-ACP => dihydrolipoyl-E2/H (module M00881, complete in this genome)
Step 1: Octanoyl-[acp] <=> [Lipoyl-carrier protein E2]-N6-octanoyl-L-lysine. Octanoyl-[acp] + Lipoyl-carrier protein E2 <=> [Lipoyl-carrier protein E2]-N6-octanoyl-L-lysine + Acyl-carrier protein (R12427, EC 2.3.1.181). Catalysed by lipoyl(octanoyl) transferase: P303_02200.
Step 2: [Lipoyl-carrier protein E2]-N6-octanoyl-L-lysine <=> Enzyme N6-(dihydrolipoyl)lysine. [Lipoyl-carrier protein E2]-N6-octanoyl-L-lysine + [Fe-S] cluster scaffold protein carrying a [4Fe-4S]2+ cluster + 2 S-Adenosyl-L-methionine + 2 Reduced [2Fe-2S] ferredoxin + 8 H+ <=> Enzyme N6-(dihydrolipoyl)lysine + [Fe-S] cluster scaffold protein + 2 Hydrogen sulfide + 4 Fe2+ + 2 L-Methionine + 2 5'-Deoxyadenosine + 2 Oxidized [2Fe-2S] ferredoxin (R12423, EC 2.8.1.8). Catalysed by lipoyl synthase: P303_02195.
Step 3: From the substrate of step 1: Octanoyl-[acp] <=> [Glycine cleavage system H]-N6-octanoyl-L-lysine. Octanoyl-[acp] + Glycine cleavage system H <=> [Glycine cleavage system H]-N6-octanoyl-L-lysine + Acyl-carrier protein (R12428, EC 2.3.1.181). Catalysed by lipoyl(octanoyl) transferase: P303_02200.
Step 4: [Glycine cleavage system H]-N6-octanoyl-L-lysine <=> Dihydrolipoylprotein. [Glycine cleavage system H]-N6-octanoyl-L-lysine + [Fe-S] cluster scaffold protein carrying a [4Fe-4S]2+ cluster + 2 S-Adenosyl-L-methionine + 2 Reduced [2Fe-2S] ferredoxin + 8 H+ <=> Dihydrolipoylprotein + [Fe-S] cluster scaffold protein + 2 Hydrogen sulfide + 4 Fe2+ + 2 L-Methionine + 2 5'-Deoxyadenosine + 2 Oxidized [2Fe-2S] ferredoxin (R12424, EC 2.8.1.8). Catalysed by lipoyl synthase: P303_02195.

## UDP-MurNAc biosynthesis, anhMurNAc => UDP-MurNAc (module M00996, complete in this genome)
Step 1: 1,6-Anhydro-N-acetyl-beta-muramate <=> N-Acetylmuramic acid 6-phosphate. ATP + 1,6-Anhydro-N-acetyl-beta-muramate + H2O <=> ADP + N-Acetylmuramic acid 6-phosphate (R12755, EC 2.7.1.170). Catalysed by anhydro-N-acetylmuramic acid kinase: P303_11255.
Step 2: N-Acetylmuramic acid 6-phosphate <=> N-Acetylmuramate. N-Acetylmuramic acid 6-phosphate + H2O <=> N-Acetylmuramate + Orthophosphate (R11785, EC 3.1.3.105). Catalysed by N-acetyl-D-muramate 6-phosphate phosphatase: P303_07180.
Step 3: N-Acetylmuramate <=> N-Acetylmuramic acid alpha-1-phosphate. N-Acetylmuramate + ATP <=> N-Acetylmuramic acid alpha-1-phosphate + ADP (R11024, EC 2.7.1.221). Catalysed by N-acetylmuramate 1-kinase: P303_07555.
Step 4: N-Acetylmuramic acid alpha-1-phosphate <=> UDP-N-acetylmuramate. N-Acetylmuramic acid alpha-1-phosphate + UTP <=> UDP-N-acetylmuramate + Diphosphate (R11025, EC 2.7.7.99). Catalysed by N-acetyl-alpha-D-muramate 1-phosphate uridylyltransferase: P303_07560.

## Phenylalanine biosynthesis, chorismate => phenylpyruvate => phenylalanine (module M00024, complete in this genome)
Step 1: Chorismate <=> Prephenate (R01715, EC 5.4.99.5). Catalysed by chorismate mutase: P303_01615; chorismate mutase / prephenate dehydratase: P303_06500.
Step 2: Prephenate <=> Phenylpyruvate. Prephenate <=> Phenylpyruvate + H2O + CO2 (R01373, EC 4.2.1.51). Catalysed by chorismate mutase / prephenate dehydratase: P303_06500.
Step 3: Phenylpyruvate <=> L-Phenylalanine. L-Phenylalanine + 2-Oxoglutarate <=> Phenylpyruvate + L-Glutamate (R00694, EC 2.6.1.57, 2.6.1.9). Catalysed by histidinol-phosphate aminotransferase: P303_06005; aromatic-amino-acid transaminase: P303_11815.

## Tyrosine biosynthesis, chorismate => HPP => tyrosine (module M00025, complete in this genome)
Step 1: Chorismate <=> Prephenate. Reaction R01715 (P303_01615, P303_06500), as in step 1 of module M00024.
Step 2: Prephenate <=> 3-(4-Hydroxyphenyl)pyruvate. Prephenate + NAD+ <=> 3-(4-Hydroxyphenyl)pyruvate + CO2 + NADH + H+ (R01728, EC 1.3.1.12). Catalysed by prephenate dehydrogenase: P303_06555.
Step 3: 3-(4-Hydroxyphenyl)pyruvate <=> L-Tyrosine. L-Tyrosine + 2-Oxoglutarate <=> 3-(4-Hydroxyphenyl)pyruvate + L-Glutamate (R00734, EC 2.6.1.57, 2.6.1.9). Catalysed by histidinol-phosphate aminotransferase: P303_06005; aromatic-amino-acid transaminase: P303_11815.

## UDP-Glc biosynthesis, Glc => UDP-Glc (module M00549, complete in this genome)
Step 1: alpha-D-Glucose <=> alpha-D-Glucose 6-phosphate. ATP + alpha-D-Glucose <=> ADP + alpha-D-Glucose 6-phosphate (R01786, EC 2.7.1.2). Catalysed by glucokinase: P303_01185, P303_03325.
Step 2: alpha-D-Glucose 6-phosphate <=> D-Glucose 1-phosphate. D-Glucose 1-phosphate <=> alpha-D-Glucose 6-phosphate (R00959, EC 5.4.2.2). Catalysed by phosphomannomutase / phosphoglucomutase: P303_10770, P303_11310.
Step 3: D-Glucose 1-phosphate <=> UDP-glucose. UTP + D-Glucose 1-phosphate <=> Diphosphate + UDP-glucose (R00289, EC 2.7.7.9). Catalysed by UTP--glucose-1-phosphate uridylyltransferase: P303_06990.

## Phosphatidylethanolamine (PE) biosynthesis, PA => PS => PE (module M00093, complete in this genome)
Step 1: Phosphatidate <=> CDP-diacylglycerol. CTP + Phosphatidate <=> Diphosphate + CDP-diacylglycerol (R01799, EC 2.7.7.41). Catalysed by phosphatidate cytidylyltransferase: P303_01110.
Step 2: CDP-diacylglycerol <=> Phosphatidylserine. CDP-diacylglycerol + L-Serine <=> CMP + Phosphatidylserine (R01800, EC 2.7.8.8). Catalysed by CDP-diacylglycerol---serine O-phosphatidyltransferase: P303_08265.
Step 3: Phosphatidylserine <=> Phosphatidylethanolamine. Phosphatidylserine <=> Phosphatidylethanolamine + CO2 (R02055, EC 4.1.1.65). Catalysed by phosphatidylserine decarboxylase: P303_02600.

## GDP-Man biosynthesis, Fru-6P => GDP-Man (module M01000, complete in this genome)
Step 1: D-Fructose 6-phosphate <=> D-Mannose 6-phosphate. D-Mannose 6-phosphate <=> D-Fructose 6-phosphate (R00772, EC 5.3.1.8). Catalysed by mannose-1-phosphate guanylyltransferase / mannose-6-phosphate isomerase: cpsB (P303_10775).
